uracil degradation I (reductive) in an organism or community that the file does not name
Subsystem of CA (cumbof/muODE), a genome-scale metabolic model of an organism or community that the file does not name. It holds 6 reactions and 2 genes.

- NADP + Hydrouracil <-> H+ + NADPH + Uracil in the cytosol. 5,6-Dihydrouracil:NADP+ oxidoreductase (EC 1.3.1.2), encoded by AAVN02000005_1_80.
- NADP + Dihydrothymine <-> H+ + NADPH + Thymine in the cytosol. 5,6-Dihydrothymine:NADP+ oxidoreductase (EC 1.3.1.2), encoded by AAVN02000005_1_80.
- H2O + Hydrouracil -> H+ + 3-Ureidopropanoate in the cytosol. 5,6-Dihydrouracil amidohydrolase (EC 3.5.2.2), encoded by AAVN02000005_1_18.
- H2O + Dihydrothymine <-> H+ + 3-Ureidoisobutyrate in the cytosol. 5,6-Dihydrothymine amidohydrolase (EC 3.5.2.2), encoded by AAVN02000005_1_18.
- H+ + NADPH + 5-FU <-> NADP + 5-Fluorodihydrouracil in the cytosol. 5,6-dihydro-5-fluorouracil:NADP+ 5-oxidoreductase (EC 1.3.1.2), encoded by AAVN02000005_1_80.
- H2O + 5-Fluorodihydrouracil <-> H+ + 2-Fluoro-3-ureidopropionic acid in the cytosol. 5,6-dihydro-5-fluorouracil amidohydrolase (EC 3.5.2.2), encoded by AAVN02000005_1_18.